One subsystem of NT5044 (franciscozorrilla/melanie_screen_GEMs), a genome-scale metabolic model of an organism or community that the file does not name: 3 reactions and 3 genes.
The model file names no subsystems; reactions are grouped by the subsystem or pathway that their identifiers have in BiGG, VMH, KEGG or MetaCyc, so a group may be only a fragment of its pathway.

reaction | equation | compartment | EC | gene rule | PMID
FRD5 | Fumarate + Menaquinol 6 => Succinate + Menaquinone 6 | cytosol | 1.3.99.1 | NC_017867_1_1025 | -
Pyruvate carboxylase | ATP + Bicarbonate + Pyruvate => ADP + H+ + Oxaloacetate + Phosphate | cytosol | 6.4.1.1 | NC_017867_1_1046 | -
Pyruvate dehydrogenase (dihydrolipoamide dehydrogenase) reversible | Nicotinamide adenine dinucleotide + Dihydrolipoamide => H+ + Nicotinamide adenine dinucleotide - reduced + Lipoamide | cytosol | 1.8.1.4 | NC_017867_1_673 | -

Subsystem: TCA cycle